Histidine metabolism in Neisseria cinerea
Subsystem of 483.52 (emmamglass/Bacterial_Pathogens_GENRE_Database), a genome-scale metabolic model of Neisseria cinerea. It holds 3 reactions and 2 genes.
The model file names no subsystems; reactions are grouped by the subsystem or pathway that their identifiers have in BiGG, VMH, KEGG or MetaCyc, so a group may be only a fragment of its pathway.
Identifiers like rsy:RSUY_05230 are KEGG genes, often of other species, which seem to stand in for this genome's matching genes.

1. GLUTAMIDOTRANS-RXN, EC 2.4.2.-, 4.1.3.-, 4.3.2.10
   phosphoribulosylformimino-AICAR-phosphate + L-Glutamine -> D-erythro-imidazol-glycerol-phosphate + AICAR + L-Glutamate + H+  (cytosol)
   Genes: rsy:RSUY_05230

2. Phosphoribosyl-Atp Pyrophosphatase, EC 3.6.1.31
   Phosphoribosyl-ATP + H2O -> Phosphoribosyl-AMP + PPi + 2 H+  (cytosol)
   Genes: vff:VITFI_CDS0187

3. 1-(5-phospho-D-ribosyl)-AMP 1,6-hydrolase, EC 3.5.4.19
   H2O + Phosphoribosyl-AMP <-> phosphoribosylformiminoaicar-phosphate  (cytosol)
   Genes: vff:VITFI_CDS0187

Genes: rsy:RSUY_05230, vff:VITFI_CDS0187